One subsystem of AGORA2 Clostridioides difficile M120, a genome-scale metabolic model of Clostridioides difficile M120, version 2.01: 4 reactions and 9 genes.

reaction | equation | compartment | EC | gene rule | PMID
Adenine Phosphoribosyltransferase | Adenine + 5-Phospho-alpha-D-ribose 1-diphosphate -> AMP + Diphosphate | cytosol | 2.4.2.7, 2.4.2.8 | WP_002294507.1 or CDIFFM120_RS14830 or CDIFFM120_RS02745 or WP_003422918.1 | -
Guanine Phosphoribosyltransferase | Guanine + 5-Phospho-alpha-D-ribose 1-diphosphate -> GMP + Diphosphate | cytosol | 2.4.2.22, 2.4.2.7, 2.4.2.8 | CDIFFM120_RS17060 or CDIFFM120_RS14470 | -
Hypoxanthine Phosphoribosyltransferase (Hypoxanthine) | Hypoxanthine + 5-Phospho-alpha-D-ribose 1-diphosphate -> IMP + Diphosphate | cytosol | 2.4.2.8 | CDIFFM120_RS14470 or CDIFFM120_RS17060 | -
uracil phosphoribosyltransferase | 5-Phospho-alpha-D-ribose 1-diphosphate + uracil -> Diphosphate + UMP | cytosol | 2.4.2.9 | CDIFFM120_RS14000 and (WP_003421379.1 or CDIFFM120_RS14000 or CDIFFM120_RS18185) | -

Subsystem: Nucleotide salvage pathway